A KEGG organism pathway
Organism: Vibrio sp. BS-M-Sm-2
Projected from a reference pathway through KEGG orthologs, so not all of it need apply to this organism.
Only part of this genome's gene assignments is listed here.

## Reaction sequence 1 (genes listed for only part of it)
Step 1: beta-D-Glucose 6-phosphate => D-Glucono-1,5-lactone 6-phosphate. Reaction R02736 or R10907.
Step 2: D-Glucono-1,5-lactone 6-phosphate => 6-Phospho-D-gluconate. Reaction R02035.
Step 3: 6-Phospho-D-gluconate => D-Ribulose 5-phosphate. 6-Phospho-D-gluconate + NADP+ <=> D-Ribulose 5-phosphate + CO2 + NADPH + H+ (R01528, EC 1.1.1.44). Catalysed by 6-phosphogluconate dehydrogenase: gnd (ACJ3Y0_15925). Alternatively: 6-Phospho-D-gluconate + NAD+ <=> D-Ribulose 5-phosphate + CO2 + NADH + H+ (R10221, EC 1.1.1.343). Catalysed by 6-phosphogluconate dehydrogenase: gnd.

## Further reactions
Acetyl-CoA => Malonyl-CoA. ATP + Acetyl-CoA + HCO3- <=> ADP + Orthophosphate + Malonyl-CoA (R00742, EC 6.4.1.2). Catalysed by acetyl-CoA carboxylase, biotin carboxylase subunit: accC (ACJ3Y0_09690); acetyl-CoA carboxylase carboxyl transferase subunit beta: accD (ACJ3Y0_13275).
3-Hydroxypropionyl-CoA => Propenoyl-CoA. 3-Hydroxypropionyl-CoA <=> Propenoyl-CoA + H2O (R03045, EC 4.2.1.17). Catalysed by 3-hydroxyacyl-CoA dehydrogenase / enoyl-CoA hydratase / 3-hydroxybutyryl-CoA epimerase: fadJ (ACJ3Y0_04080).
Succinate <=> Fumarate. Quinone + Succinate <=> Hydroquinone + Fumarate (R02164, EC 1.3.5.1). Catalysed by succinate dehydrogenase flavoprotein subunit: frdA (ACJ3Y0_07270); succinate dehydrogenase subunit C: frdC (ACJ3Y0_07280); succinate dehydrogenase subunit D: frdD (ACJ3Y0_07285).
Crotonoyl-CoA <=> (S)-3-Hydroxybutanoyl-CoA. (S)-3-Hydroxybutanoyl-CoA <=> Crotonoyl-CoA + H2O (R03026, EC 4.2.1.17). Catalysed by 3-hydroxyacyl-CoA dehydrogenase / enoyl-CoA hydratase / 3-hydroxybutyryl-CoA epimerase: fadJ.
(S)-3-Hydroxybutanoyl-CoA <=> Acetoacetyl-CoA. (S)-3-Hydroxybutanoyl-CoA + NAD+ <=> Acetoacetyl-CoA + NADH + H+ (R01975, EC 1.1.1.35). Catalysed by 3-hydroxyacyl-CoA dehydrogenase / enoyl-CoA hydratase / 3-hydroxybutyryl-CoA epimerase: fadJ.
Phosphoenolpyruvate => Oxaloacetate. Orthophosphate + Oxaloacetate <=> H2O + Phosphoenolpyruvate + CO2 (R00345, EC 4.1.1.31). Catalysed by phosphoenolpyruvate carboxylase: ppc (ACJ3Y0_09955).
Succinate <=> Succinyl-CoA. ATP + Succinate + CoA <=> ADP + Orthophosphate + Succinyl-CoA (R00405, EC 6.2.1.5). Catalysed by succinyl-CoA synthetase alpha subunit: sucD (ACJ3Y0_13055); succinyl-CoA synthetase beta subunit: sucC (ACJ3Y0_13050).
D-Glyceraldehyde 3-phosphate <=> Glycerone phosphate (R01015, EC 5.3.1.1). Catalysed by triosephosphate isomerase (TIM): tpiA (ACJ3Y0_09850).
D-Fructose 6-phosphate => D-Fructose 1,6-bisphosphate. ATP + D-Fructose 6-phosphate <=> ADP + D-Fructose 1,6-bisphosphate (R00756, EC 2.7.1.11). Catalysed by 6-phosphofructokinase 1: pfkA (ACJ3Y0_09845).
Phosphoenolpyruvate => Pyruvate. ATP + Pyruvate <=> ADP + Phosphoenolpyruvate (R00200, EC 2.7.1.40). Catalysed by pyruvate kinase: pykF (ACJ3Y0_06525), pyk (ACJ3Y0_13975).
Glycine => Ammonia. Glycine + Tetrahydrofolate + NAD+ <=> 5,10-Methylenetetrahydrofolate + Ammonia + CO2 + NADH + H+ (R01221, EC 1.4.1.27). Catalysed by glycine cleavage system T protein (aminomethyltransferase): gcvT (ACJ3Y0_22725).
Acetyl phosphate <=> Acetyl-CoA. Acetyl-CoA + Orthophosphate <=> CoA + Acetyl phosphate (R00230, EC 2.3.1.8). Catalysed by phosphate acetyltransferase: pta (ACJ3Y0_13770).
Acetate => Acetyl-CoA. ATP + Acetate + CoA <=> AMP + Diphosphate + Acetyl-CoA (R00235, EC 6.2.1.1). Catalysed by acetyl-CoA synthetase: acs (ACJ3Y0_09705), acs (ACJ3Y0_20950).
[Protein]-S8-aminomethyldihydrolipoyllysine + Tetrahydrofolate <=> Dihydrolipoylprotein + 5,10-Methylenetetrahydrofolate + Ammonia (R04125, EC 2.1.2.10). Catalysed by glycine cleavage system T protein (aminomethyltransferase): gcvT.
O-Phospho-L-serine => L-Serine. O-Phospho-L-serine + H2O <=> L-Serine + Orthophosphate (R00582, EC 3.1.3.3). Catalysed by phosphoserine phosphatase: serB (ACJ3Y0_11870).
Citrate <=> Isocitrate (R01324, EC 4.2.1.3). Catalysed by aconitate hydratase 2 / 2-methylisocitrate dehydratase: acnB (ACJ3Y0_11540).
L-Serine => O-Acetyl-L-serine. L-Serine + Acetyl-CoA <=> O-Acetyl-L-serine + CoA (R00586, EC 2.3.1.30). Catalysed by serine O-acetyltransferase: cysE (ACJ3Y0_07580).
(Z)-But-2-ene-1,2,3-tricarboxylate <=> (2S,3R)-3-Hydroxybutane-1,2,3-tricarboxylate. (2S,3R)-3-Hydroxybutane-1,2,3-tricarboxylate <=> (Z)-But-2-ene-1,2,3-tricarboxylate + H2O (R04425, EC 4.2.1.99). Catalysed by aconitate hydratase 2 / 2-methylisocitrate dehydratase: acnB.
Pyruvate => Acetyl-CoA. Pyruvate + CoA + NAD+ <=> Acetyl-CoA + CO2 + NADH + H+ (R00209, EC 1.2.1.104). Catalysed by pyruvate dehydrogenase E1 component: aceE (ACJ3Y0_11445).
2-Oxoglutarate => Succinyl-CoA. 2-Oxoglutarate + CoA + NAD+ <=> Succinyl-CoA + CO2 + NADH + H+ (R08549, EC 1.2.1.105). Catalysed by 2-oxoglutarate dehydrogenase E1 component: sucA (ACJ3Y0_13040); 2-oxoglutarate dehydrogenase E2 component (dihydrolipoamide succinyltransferase): odhB (ACJ3Y0_13045).
L-Serine => Ammonia + Pyruvate. L-Serine <=> Pyruvate + Ammonia (R00220, EC 4.3.1.19). Catalysed by threonine dehydratase: ilvA (ACJ3Y0_08640).

## Other genes on the map
prpB (ACJ3Y0_15975): methylisocitrate lyase [K03417; EC 4.1.3.30]

This pathway is Carbon metabolism - Vibrio sp. BS-M-Sm-2.
KEGG pathway vibr01200
Class: Pathway map

## Modules complete in this genome
Citrate cycle, second carbon oxidation, 2-oxoglutarate => oxaloacetate (M00011)
